One subsystem of Linum_usitatissimum_SEED_model (dengxiao01/model_contorl), a genome-scale metabolic model of Linum usitatissimum: 3 reactions and 4 genes.
The model file names no subsystems; reactions are grouped by the subsystem or pathway that their identifiers have in BiGG, VMH, KEGG or MetaCyc, so a group may be only a fragment of its pathway.

1. carbonate hydro lyase carbon dioxide forming, EC 4.2.1.1
   H+ + H2CO3 ⇌ H2O + CO2  (cytosol_0)
   Genes: Lus10022235

2. carbonate hydro lyase carbon dioxide forming d0, EC 4.2.1.1
   H+ + H2CO3 ⇌ H2O + CO2  (stroma_0)
   Genes: Lus10022235

3. nitrite NAD plus oxidoreductase, EC 1.6.6.1, 1.7.1.1, 1.7.1.2
   NADH + H+ + Nitrate → H2O + NAD + Nitrite  (cytosol_0)
   Genes: Lus10035402 or Lus10038977 or Lus10027270

Subsystem: Nitrogen metabolism